CoA synthesis in Escherichia coli DEC4C
Subsystem of AGORA2 Escherichia coli DEC4C, a genome-scale metabolic model of Escherichia coli DEC4C, version 2.01. It holds 13 reactions and 19 genes.

1. ATP:Pantothenate 4-Phosphotransferase (r0578), EC 2.7.1.33
   ATP + pantetheine <-> ADP + proton + Pantetheine 4-phosphate  (cytosol)
   Genes: BC28_RS00325
   MetaNetX MNXR5843

2. Phosphopantetheine Adenylyltransferase (Ec 2.7.7.3) (PTPAT)
   ATP + proton + Pantetheine 4-phosphate -> Dephospho-CoA + Diphosphate  (cytosol)
   Genes: WP_001171866.1 or BC28_RS05570
   MetaNetX MNXR4514

3. Dephospho Coenzyme A Kinase (DPCOAK), EC 2.7.1.24
   ATP + Dephospho-CoA -> ADP + Coenzyme A + proton  (cytosol)
   Genes: WP_001269520.1 or BC28_RS00575
   Rhea 18248; KEGG R00130; MetaNetX MNXR97762

4. 2 dehydropantoate formaldehyde lyase 3 methyl 2 oxobutanoate forming (2DHPL)
   2-Dehydropantoate <-> 3-methyl-2-oxobutanoate + formaldehyde  (cytosol)
   Genes: BC28_RS00165 or BC28_RS28910
   MetaNetX MNXR7147

5. 3-methyl-2-oxobutanoate hydroxymethyltransferase (MOHMT), EC 2.1.2.11
   3-methyl-2-oxobutanoate + Water + 5,10-Methylenetetrahydrofolate -> 2-Dehydropantoate + 5,6,7,8-Tetrahydrofolate  (cytosol)
   Genes: (WP_000805473.1 or BC28_RS00425) or (BC28_RS00165 or BC28_RS28910)
   MetaNetX MNXR3626

6. 2 dehydropantoate 2 reductase (DPRr), EC 1.1.1.169
   2-Dehydropantoate + proton + Nicotinamide adenine dinucleotide phosphate - reduced <-> Nicotinamide adenine dinucleotide phosphate + (R)-Pantoate  (cytosol)
   Genes: (BC28_RS04710 or WP_001301798.1) or (WP_000705859.1 or BC28_RS23395) or (WP_000705859.1 or BC28_RS23395)
   MetaNetX MNXR1788

7. pantothenate synthase (PANTS), EC 6.3.2.1
   beta-alanine + ATP + (R)-Pantoate -> AMP + proton + (R)-Pantothenate + Diphosphate  (cytosol)
   Genes: WP_000905372.1 or BC28_RS00430
   MetaNetX MNXR4088

8. Pantothenate Kinase (PNTK), EC 2.7.1.33
   ATP + (R)-Pantothenate -> D-4-Phosphopantothenate + ADP + proton  (cytosol)
   Genes: BC28_RS00325 or BC28_RS00325
   Rhea 16376; KEGG R03018; MetaNetX MNXR103050

9. Phosphopantothenate-Cysteine Ligase (PPNCL3), EC 6.3.2.-, 6.3.2.5
   D-4-Phosphopantothenate + ATP + L-cysteine -> N-((R)-4-Phosphopantothenoyl)-L-cysteine + AMP + proton + Diphosphate  (cytosol)
   Genes: BC28_RS05545
   Rhea 25159; KEGG R04230; MetaNetX MNXR103120

10. Phosphopantothenoylcysteine Decarboxylase (PPCDC), EC 4.1.1.36
   N-((R)-4-Phosphopantothenoyl)-L-cysteine + proton -> Carbon dioxide + Pantetheine 4-phosphate  (cytosol)
   Genes: BC28_RS05545 and BC28_RS05545
   Rhea 16796; KEGG R03269; MetaNetX MNXR103098

11. (R)-4-Phosphopantothenate:L-Cysteine Ligase Ec:6.3.2.5 (r0671)
   D-4-Phosphopantothenate + CTP + L-cysteine -> N-((R)-4-Phosphopantothenoyl)-L-cysteine + CMP + proton + Diphosphate  (cytosol)
   Genes: BC28_RS05545
   MetaNetX MNXR4400

12. acyl-carrier protein synthase (ACPS1), EC 2.7.8.7
   apoprotein + Coenzyme A -> acyl carrier protein + proton + adenosine 3,5-bismonophosphate(4-)  (cytosol)
   Genes: BC28_RS10555 or BC28_RS20125
   MetaNetX MNXR81542

13. [acyl-carrier-protein] phosphodiesterase (ACPpds), EC 3.1.4.14
   acyl carrier protein + Water -> apoprotein + proton + Pantetheine 4-phosphate  (cytosol)
   Genes: BC28_RS23510
   MetaNetX MNXR81549

Genes: BC28_RS00165, BC28_RS28910, BC28_RS10555, BC28_RS20125, BC28_RS23510, WP_001269520.1, BC28_RS00575, BC28_RS04710, WP_001301798.1, WP_000705859.1, BC28_RS23395, WP_000805473.1, BC28_RS00425, WP_000905372.1, BC28_RS00430, BC28_RS00325, BC28_RS05545, WP_001171866.1, BC28_RS05570